One subsystem of 218140.0 (lanl/friendlyNets), a genome-scale metabolic model of Bifidobacterium psychraerophilum: 12 reactions and 16 genes.
The model file names no subsystems; reactions are grouped by the subsystem or pathway that their identifiers have in BiGG, VMH, KEGG or MetaCyc, so a group may be only a fragment of its pathway.

1. UDPglucose 4-epimerase, EC 5.1.3.2
   UDP-glucose <-> UDP-galactose  (cytosol)
   Genes: KFI82451.1 or KFI82275.1

2. UDP-D-galactopyranose furanomutase, EC 5.4.99.9
   UDP-galactose <-> UDP-D-galacto-1,4-furanose  (cytosol)
   Genes: KFI81986.1

3. UDPglucose:alpha-D-galactose-1-phosphate uridylyltransferase, EC 2.7.7.12
   UDP-glucose + D-Galactose 1-phosphate <-> UDP-galactose + Glucose-1-phosphate  (cytosol)
   Genes: KFI80783.1

4. Protein-N(pai)-phosphohistidine:sugar N(pai)-phosphotransferase, EC 2.7.1.69
   Dulcose + Protein N-pros-phosphohistidine <-> Protein histidine + Galactitol 1-phosphate  (cytosol)
   Genes: KFI84299.1 or KFI82520.1 or KFI82522.1 or KFI82953.1 or KFI84300.1 or KFI82521.1

5. N-Acetyl-D-galactosamine 6-phosphate amidohydrolase, EC 3.5.1.25
   N-Acetyl-D-galactosamine 6-phosphate + H2O <-> D-Galactosamine 6-phosphate + Acetate  (cytosol)
   Genes: KFI81500.1

6. a-galactosidase (stachyose), EC 3.2.1.22
   Stachyose + H2O -> Galactose + Melitose  (cytosol)
   Genes: KFI82727.1 or KFI83299.1 or KFI81671.1

7. melibiose galactohydrolase, EC 3.2.1.22
   Melibiose + H2O <-> D-Glucose + Galactose  (cytosol)
   Genes: KFI82727.1 or KFI83299.1 or KFI81671.1

8. ATP:D-galactose 1-phosphotransferase, EC 2.7.1.6
   ATP + Galactose -> ADP + H+ + D-Galactose 1-phosphate  (cytosol)
   Genes: KFI80782.1

9. UTP:alpha-D-galactose-1-phosphate uridylyltransferase, EC 2.7.7.10
   D-Galactose 1-phosphate + UTP -> PPi + UDP-galactose  (cytosol)
   Genes: KFI80783.1

10. Raffinose galactohydrolase, EC 3.2.1.22
   Melitose + H2O -> Sucrose + Galactose  (cytosol)
   Genes: KFI82727.1 or KFI83299.1 or KFI81671.1

11. sucrose glucohydrolase, EC 3.2.1.10, 3.2.1.20, 3.2.1.48
   Sucrose + H2O -> D-Glucose + D-Fructose  (cytosol)
   Genes: KFI81173.1

12. rxn03838, EC 3.2.1.22
   Manninotriose + H2O -> Galactose + Melibiose  (cytosol)
   Genes: KFI82727.1 or KFI83299.1 or KFI81671.1

Subsystem: Galactose metabolism